Cardiolipin Biosynthesis CL(16:1(9Z)/18:2(9Z,12Z)/20:5(5Z,8Z,11Z,14Z,17Z)/22:5(7Z,10Z,13Z,16Z,19Z)) (SMP0210362)

Organism: Homo sapiens
Category: Metabolite Pathway / Metabolic

Description
Cardiolipin (CL) is an important component of the inner mitochondrial membrane where it constitutes about 20% of the total lipid composition. It is essential for the optimal function of numerous enzymes that are involved in mitochondrial energy metabolism (Wikipedia). Cardiolipin biosynthesis occurs mainly in the mitochondria, but there also exists an alternative synthesis route for CDP-diacylglycerol that takes place in the endoplasmic reticulum. This second route may supplement this pathway. All membrane-localized enzymes are coloured dark green in the image. First, dihydroxyacetone phosphate (or glycerone phosphate) from glycolysis is used by the cytosolic enzyme glycerol-3-phosphate dehydrogenase [NAD(+)] to synthesize sn-glycerol 3-phosphate. Second, the mitochondrial outer membrane enzyme glycerol-3-phosphate acyltransferase esterifies an acyl-group to the sn-1 position of sn-glycerol 3-phosphate to form 1-acyl-sn-glycerol 3-phosphate (lysophosphatidic acid or LPA). Third, the enzyme 1-acyl-sn-glycerol-3-phosphate acyltransferase converts LPA into phosphatidic acid (PA or 1,2-diacyl-sn-glycerol 3-phosphate) by esterifying an acyl-group to the sn-2 position of the glycerol backbone. PA is then transferred to the inner mitochondrial membrane to continue cardiolipin synthesis. Fourth, magnesium-dependent phosphatidate cytidylyltransferase catalyzes the conversion of PA into CDP-diacylglycerol. Fifth, CDP-diacylglycerol--glycerol-3-phosphate 3-phosphatidyltransferase synthesizes phosphatidylglycerophosphate (PGP). Sixth, phosphatidylglycerophosphatase and protein-tyrosine phosphatase dephosphorylates PGP to form phosphatidylglycerol (PG). Last, cardiolipin synthase catalyzes the synthesis of cardiolipin by transferring a phosphatidyl group from a second CDP-diacylglycerol to PG. It requires a divalent metal cation cofactor.

Proteins
Glycerol-3-phosphate dehydrogenase [NAD(+)], cytoplasmic (GPD1, P21695); 1-Acyl-sn-glycerol-3-phosphate acyltransferase epsilon (AGPAT5, Q9NUQ2); Phosphatidate cytidylyltransferase 2 (CDS2, O95674); CDP-diacylglycerol--glycerol-3-phosphate 3-phosphatidyltransferase, mitochondrial (PGS1, Q32NB8); Phosphatidylglycerophosphatase and protein-tyrosine phosphatase 1 (PTPMT1, Q8WUK0); Cardiolipin synthase (CRLS1, Q9UJA2); Glycerol-3-phosphate acyltransferase

Genes in the diagram
GPAM

Metabolites
CDP-DG(16:1(9Z)/18:2(9Z,12Z)); Coenzyme A; Cytidine monophosphate; Cytidine triphosphate; Dihydroxyacetone phosphate; Glycerol 3-phosphate; Hydrogen Ion; Linoleoyl-CoA; LysoPA(16:1(9Z)/0:0); NAD; NADH; PA(16:1(9Z)/18:2(9Z,12Z)); PG(16:0/16:0); PGP(16:1(9Z)/18:2(9Z,12Z)); Phosphate; Pyrophosphate; Water

Reactions among these elements
1. Dihydroxyacetone phosphate + NADH => Glycerol 3-phosphate + NAD; catalyst: Glycerol-3-phosphate dehydrogenase [NAD(+)], cytoplasmic (GPD1)
2. LysoPA(16:1(9Z)/0:0) + Linoleoyl-CoA => PA(16:1(9Z)/18:2(9Z,12Z)) + Coenzyme A; catalyst: 1-Acyl-sn-glycerol-3-phosphate acyltransferase epsilon (AGPAT5)
3. Cytidine triphosphate + PA(16:1(9Z)/18:2(9Z,12Z)) => Pyrophosphate + CDP-DG(16:1(9Z)/18:2(9Z,12Z)); catalyst: Phosphatidate cytidylyltransferase 2 (CDS2)
4. CDP-DG(16:1(9Z)/18:2(9Z,12Z)) + Glycerol 3-phosphate => PGP(16:1(9Z)/18:2(9Z,12Z)) + Cytidine monophosphate; catalyst: CDP-diacylglycerol--glycerol-3-phosphate 3-phosphatidyltransferase, mitochondrial (PGS1)

References
PMID 16678169, PMID 21173190, PMID 22409430, PMID 18238778, PMID 16460752, PMID 24549054, PMID 7772607, PMID 14702039, PMID 17974005